glycine biosynthesis II in Bittarella massiliensis (ex Durand et al. 2017)
Subsystem of 1720313.0 (lanl/friendlyNets), a genome-scale metabolic model of Bittarella massiliensis (ex Durand et al. 2017). It holds 3 reactions.
The model file names no subsystems; reactions are grouped by the subsystem or pathway that their identifiers have in BiGG, VMH, KEGG or MetaCyc, so a group may be only a fragment of its pathway.

1. RXN-8629 (rxn25042_c0), EC 1.8.1.4
   DIHYDROLIPOYL-GCVH + NAD => PROTEIN-LIPOYLLYSINE + NADH + H+  (cytosol)

2. glycine:H-protein-lipoyllysine oxidoreductase (decarboxylating, acceptor-amino-methylating) (rxn19764_c0), EC 1.4.4.2
   Glycine + H+ + PROTEIN-LIPOYLLYSINE => CO2 + AMINOMETHYLDIHYDROLIPOYL-GCVH  (cytosol)

3. [protein]-8-S-aminomethyldihydrolipoyllysine:tetrahydrofolate aminomethyltransferase (ammonia-forming) (rxn19766_c0), EC 2.1.2.10
   AMINOMETHYLDIHYDROLIPOYL-GCVH + Tetrahydrofolate => NH3 + 5-10-Methylenetetrahydrofolate + DIHYDROLIPOYL-GCVH  (cytosol)